Pathway: Novobiocin biosynthesis - Pseudomonas aeruginosa PAO581
KEGG pathway paeo00401
Organism: Pseudomonas aeruginosa PAO581 (Prokaryotes > Bacteria > other Gammaproteobacteria > Pseudomonas)
Genes are placed on KEGG's reference pathway by orthology. The organism may not use every step.
Class: Metabolism > Biosynthesis of other secondary metabolites

## Reactions
- L-Tyrosine <=> 3-(4-Hydroxyphenyl)pyruvate. L-Tyrosine + 2-Oxoglutarate <=> 3-(4-Hydroxyphenyl)pyruvate + L-Glutamate (R00734, EC 2.6.1.1, 2.6.1.57, 2.6.1.9). Catalysed by aspartate aminotransferase: M801_898; histidinol-phosphate aminotransferase: M801_2468, hisC (M801_4457), hisC (M801_3141); aromatic-amino-acid transaminase: M801_3117.
- Prephenate => 3-(4-Hydroxyphenyl)pyruvate. Prephenate + NAD+ <=> 3-(4-Hydroxyphenyl)pyruvate + CO2 + NADH + H+ (R01728, EC 1.3.1.12). Catalysed by cyclohexadieny/prephenate dehydrogenase / 3-phosphoshikimate 1-carboxyvinyltransferase: aroA (M801_3140).
